# Metabolic pathways - Yersinia pestis Nepal516 (biovar Antiqua) (part 2 of 9)
KEGG pathway ypn01100
Organism: Yersinia pestis Nepal516 (biovar Antiqua) (Prokaryotes > Bacteria > Enterobacteria > Yersinia)
Derived from the reference map by orthology, which does not show that the pathway is active here.

Citrate cycle (TCA cycle, Krebs cycle) (module M00009, complete in this genome):
Step 4: 2-Oxoglutarate + Enzyme N6-(lipoyl)lysine => [Dihydrolipoyllysine-residue succinyltransferase] S-succinyldihydrolipoyllysine. 2-Oxoglutarate + Thiamin diphosphate <=> 3-Carboxy-1-hydroxypropyl-ThPP + CO2 (R00621, EC 1.2.4.2). Catalysed by 2-oxoglutarate dehydrogenase E1 component: YPN_2885. Then: 3-Carboxy-1-hydroxypropyl-ThPP + Enzyme N6-(lipoyl)lysine <=> [Dihydrolipoyllysine-residue succinyltransferase] S-succinyldihydrolipoyllysine + Thiamin diphosphate (R03316, EC 1.2.4.2). Catalysed by 2-oxoglutarate dehydrogenase E1 component: YPN_2885. Alternatively: 2-Oxoglutarate + Enzyme N6-(lipoyl)lysine <=> [Dihydrolipoyllysine-residue succinyltransferase] S-succinyldihydrolipoyllysine + CO2 (R01700, EC 1.2.4.2). Catalysed by 2-oxoglutarate dehydrogenase E1 component: YPN_2885.
Step 5: [Dihydrolipoyllysine-residue succinyltransferase] S-succinyldihydrolipoyllysine => Succinyl-CoA + Enzyme N6-(dihydrolipoyl)lysine. Succinyl-CoA + Enzyme N6-(dihydrolipoyl)lysine <=> CoA + [Dihydrolipoyllysine-residue succinyltransferase] S-succinyldihydrolipoyllysine (R02570, EC 2.3.1.61). Catalysed by 2-oxoglutarate dehydrogenase E2 component (dihydrolipoamide succinyltransferase): YPN_2884.
Step 6: Enzyme N6-(dihydrolipoyl)lysine <=> Enzyme N6-(lipoyl)lysine. Enzyme N6-(dihydrolipoyl)lysine + NAD+ <=> Enzyme N6-(lipoyl)lysine + NADH + H+ (R07618, EC 1.8.1.4). Catalysed by dihydrolipoyl dehydrogenase: YPN_0050, YPN_0671.
Step 7: Succinyl-CoA <=> Succinate. ATP + Succinate + CoA <=> ADP + Orthophosphate + Succinyl-CoA (R00405, EC 6.2.1.5). Catalysed by succinyl-CoA synthetase alpha subunit: YPN_2882; succinyl-CoA synthetase beta subunit: YPN_2883.
Step 8: Succinate <=> Fumarate. Quinone + Succinate <=> Hydroquinone + Fumarate (R02164, EC 1.3.5.1). Catalysed by succinate dehydrogenase flavoprotein subunit: YPN_2887; succinate dehydrogenase iron-sulfur subunit: YPN_2886; succinate dehydrogenase cytochrome b subunit: YPN_2889; succinate dehydrogenase membrane anchor subunit: YPN_2888; succinate dehydrogenase flavoprotein subunit: YPN_3311; succinate dehydrogenase iron-sulfur subunit: YPN_3312; succinate dehydrogenase subunit C: YPN_3313; succinate dehydrogenase subunit D: YPN_3314.
Step 9: Fumarate <=> (S)-Malate. (S)-Malate <=> Fumarate + H2O (R01082, EC 4.2.1.2). Catalysed by fumarate hydratase, class I: YPN_0758; fumarate hydratase, class II: YPN_1736.
Step 10: (S)-Malate <=> Oxaloacetate. (S)-Malate + NAD+ <=> Oxaloacetate + NADH + H+ (R00342, EC 1.1.1.37). Catalysed by malate dehydrogenase: YPN_3260.

Valine/isoleucine biosynthesis, pyruvate => valine / 2-oxobutanoate => isoleucine (module M00019, complete in this genome):
Step 1: Pyruvate <=> (S)-2-Acetolactate. (S)-2-Acetolactate + CO2 <=> 2 Pyruvate (R00226, EC 2.2.1.6). Catalysed by acetolactate synthase I/II/III large subunit: YPN_0066, YPN_0407, YPN_1755; acetolactate synthase I/III small subunit: YPN_0408, YPN_1756; acetolactate synthase II small subunit: YPN_0067.
Step 2: (S)-2-Acetolactate <=> 3-Hydroxy-3-methyl-2-oxobutanoic acid (R05071, EC 1.1.1.86). Catalysed by ketol-acid reductoisomerase: YPN_0077.
Step 3: 3-Hydroxy-3-methyl-2-oxobutanoic acid => (R)-2,3-Dihydroxy-3-methylbutanoate. (R)-2,3-Dihydroxy-3-methylbutanoate + NADP+ <=> 3-Hydroxy-3-methyl-2-oxobutanoic acid + NADPH + H+ (R04440, EC 1.1.1.86). Catalysed by ketol-acid reductoisomerase: YPN_0077.
- Alternative to steps 2-3: (S)-2-Acetolactate => (R)-2,3-Dihydroxy-3-methylbutanoate. (R)-2,3-Dihydroxy-3-methylbutanoate + NADP+ <=> (S)-2-Acetolactate + NADPH + H+ (R04439, EC 1.1.1.86). Catalysed by ketol-acid reductoisomerase: YPN_0077.
Step 4: (R)-2,3-Dihydroxy-3-methylbutanoate <=> 3-Methyl-2-oxobutanoic acid. (R)-2,3-Dihydroxy-3-methylbutanoate <=> 3-Methyl-2-oxobutanoic acid + H2O (R04441, EC 4.2.1.9). Catalysed by dihydroxy-acid dehydratase: YPN_0069.
Step 5: 3-Methyl-2-oxobutanoic acid <=> L-Valine. L-Valine + 2-Oxoglutarate <=> 3-Methyl-2-oxobutanoic acid + L-Glutamate (R01214, EC 2.6.1.42). Catalysed by branched-chain amino acid aminotransferase: YPN_0068.
Step 6: New starting compound: 2-Oxobutanoate <=> (S)-2-Aceto-2-hydroxybutanoate. Pyruvate + 2-Oxobutanoate <=> (S)-2-Aceto-2-hydroxybutanoate + CO2 (R08648, EC 2.2.1.6). Catalysed by acetolactate synthase I/II/III large subunit: YPN_0066, YPN_0407, YPN_1755; acetolactate synthase I/III small subunit: YPN_0408, YPN_1756; acetolactate synthase II small subunit: YPN_0067.
Step 7: (S)-2-Aceto-2-hydroxybutanoate <=> (R)-3-Hydroxy-3-methyl-2-oxopentanoate (R05069, EC 1.1.1.86). Catalysed by ketol-acid reductoisomerase: YPN_0077.
Step 8: (R)-3-Hydroxy-3-methyl-2-oxopentanoate => (R)-2,3-Dihydroxy-3-methylpentanoate. (R)-2,3-Dihydroxy-3-methylpentanoate + NADP+ <=> (R)-3-Hydroxy-3-methyl-2-oxopentanoate + NADPH + H+ (R05068, EC 1.1.1.86). Catalysed by ketol-acid reductoisomerase: YPN_0077.
Step 9: (R)-2,3-Dihydroxy-3-methylpentanoate <=> (S)-3-Methyl-2-oxopentanoic acid. (R)-2,3-Dihydroxy-3-methylpentanoate <=> (S)-3-Methyl-2-oxopentanoic acid + H2O (R05070, EC 4.2.1.9). Catalysed by dihydroxy-acid dehydratase: YPN_0069.
Step 10: (S)-3-Methyl-2-oxopentanoic acid <=> L-Isoleucine. L-Isoleucine + 2-Oxoglutarate <=> (S)-3-Methyl-2-oxopentanoic acid + L-Glutamate (R02199, EC 2.6.1.42). Catalysed by branched-chain amino acid aminotransferase: YPN_0068.

Heme biosynthesis, plants and bacteria, glutamate => heme (module M00121, complete in this genome):
Step 1: L-Glutamate <=> L-Glutamyl-tRNA(Glu). tRNA(Glu) + L-Glutamate + ATP <=> L-Glutamyl-tRNA(Glu) + Diphosphate + AMP (R05578, EC 6.1.1.17). Catalysed by glutamyl-tRNA synthetase: YPN_1398.
Step 2: L-Glutamyl-tRNA(Glu) <=> (S)-4-Amino-5-oxopentanoate. L-Glutamyl-tRNA(Glu) + NADPH + H+ <=> (S)-4-Amino-5-oxopentanoate + tRNA(Glu) + NADP+ (R04109, EC 1.2.1.70). Catalysed by glutamyl-tRNA reductase: YPN_1498.
Step 3: (S)-4-Amino-5-oxopentanoate <=> 5-Aminolevulinate. 5-Aminolevulinate <=> (S)-4-Amino-5-oxopentanoate (R02272, EC 5.4.3.8). Catalysed by glutamate-1-semialdehyde 2,1-aminomutase: YPN_0701.
Step 4: 5-Aminolevulinate <=> Porphobilinogen. 2 5-Aminolevulinate <=> Porphobilinogen + 2 H2O (R00036, EC 4.2.1.24). Catalysed by porphobilinogen synthase: YPN_0193.
Step 5: Porphobilinogen <=> Hydroxymethylbilane. 4 Porphobilinogen + H2O <=> Hydroxymethylbilane + 4 Ammonia (R00084, EC 2.5.1.61). Catalysed by hydroxymethylbilane synthase: YPN_0114.
Step 6: Hydroxymethylbilane <=> Uroporphyrinogen III. Hydroxymethylbilane <=> Uroporphyrinogen III + H2O (R03165, EC 4.2.1.75). Catalysed by uroporphyrinogen-III synthase: YPN_0113.
Step 7: Uroporphyrinogen III <=> Coproporphyrinogen III. Uroporphyrinogen III <=> Coproporphyrinogen III + 4 CO2 (R03197, EC 4.1.1.37). Catalysed by uroporphyrinogen decarboxylase: YPN_0231.
Step 8: Coproporphyrinogen III <=> Protoporphyrinogen IX. Coproporphyrinogen III + Oxygen <=> Protoporphyrinogen IX + 2 CO2 + 2 H2O (R03220, EC 1.3.3.3). Catalysed by coproporphyrinogen III oxidase: YPN_1353. Alternatively: Coproporphyrinogen III + 2 S-Adenosyl-L-methionine <=> Protoporphyrinogen IX + 2 CO2 + 2 L-Methionine + 2 5'-Deoxyadenosine (R06895, EC 1.3.98.3). Catalysed by oxygen-independent coproporphyrinogen III oxidase: YPN_0248.
Step 9: Protoporphyrinogen IX <=> Protoporphyrin. Protoporphyrinogen IX + 3 Quinone <=> Protoporphyrin + 3 Hydroquinone (R09489, EC 1.3.5.3). Catalysed by menaquinone-dependent protoporphyrinogen oxidase: YPN_0204.
Step 10: Protoporphyrin <=> Heme. Protoporphyrin + Fe2+ <=> Heme + 2 H+ (R00310, EC 4.98.1.1). Catalysed by protoporphyrin/coproporphyrin ferrochelatase: YPN_0972.

Histidine biosynthesis, PRPP => histidine (module M00026, complete in this genome):
Step 1: 5-Phospho-alpha-D-ribose 1-diphosphate <=> 1-(5-Phospho-D-ribosyl)-ATP. 1-(5-Phospho-D-ribosyl)-ATP + Diphosphate <=> ATP + 5-Phospho-alpha-D-ribose 1-diphosphate (R01071, EC 2.4.2.17). Catalysed by ATP phosphoribosyltransferase: YPN_2430.
Step 2: 1-(5-Phospho-D-ribosyl)-ATP <=> Phosphoribosyl-AMP. 1-(5-Phospho-D-ribosyl)-ATP + H2O <=> Phosphoribosyl-AMP + Diphosphate (R04035, EC 3.6.1.31). Catalysed by phosphoribosyl-AMP cyclohydrolase / phosphoribosyl-ATP pyrophosphohydrolase: YPN_2438.
Step 3: Phosphoribosyl-AMP <=> 5-(5-Phospho-D-ribosylaminoformimino)-1-(5-phosphoribosyl)-imidazole-4-carboxamide. Phosphoribosyl-AMP + H2O <=> 5-(5-Phospho-D-ribosylaminoformimino)-1-(5-phosphoribosyl)-imidazole-4-carboxamide (R04037, EC 3.5.4.19). Catalysed by phosphoribosyl-AMP cyclohydrolase / phosphoribosyl-ATP pyrophosphohydrolase: YPN_2438.
Step 4: 5-(5-Phospho-D-ribosylaminoformimino)-1-(5-phosphoribosyl)-imidazole-4-carboxamide <=> N-(5'-Phospho-D-1'-ribulosylformimino)-5-amino-1-(5''-phospho-D-ribosyl)-4-imidazolecarboxamide (R04640, EC 5.3.1.16). Catalysed by phosphoribosylformimino-5-aminoimidazole carboxamide ribotide isomerase: YPN_2436.
Step 5: N-(5'-Phospho-D-1'-ribulosylformimino)-5-amino-1-(5''-phospho-D-ribosyl)-4-imidazolecarboxamide <=> D-erythro-1-(Imidazol-4-yl)glycerol 3-phosphate. N-(5'-Phospho-D-1'-ribulosylformimino)-5-amino-1-(5''-phospho-D-ribosyl)-4-imidazolecarboxamide + L-Glutamine <=> D-erythro-1-(Imidazol-4-yl)glycerol 3-phosphate + 1-(5'-Phosphoribosyl)-5-amino-4-imidazolecarboxamide + L-Glutamate (R04558, EC 4.3.2.10). Catalysed by imidazole glycerol-phosphate synthase subunit HisF: YPN_2437; imidazole glycerol-phosphate synthase subunit HisH: YPN_2435.
Step 6: D-erythro-1-(Imidazol-4-yl)glycerol 3-phosphate <=> 3-(Imidazol-4-yl)-2-oxopropyl phosphate. D-erythro-1-(Imidazol-4-yl)glycerol 3-phosphate <=> 3-(Imidazol-4-yl)-2-oxopropyl phosphate + H2O (R03457, EC 4.2.1.19). Catalysed by imidazoleglycerol-phosphate dehydratase / histidinol-phosphatase: YPN_2433.
Step 7: 3-(Imidazol-4-yl)-2-oxopropyl phosphate <=> L-Histidinol phosphate. L-Histidinol phosphate + 2-Oxoglutarate <=> 3-(Imidazol-4-yl)-2-oxopropyl phosphate + L-Glutamate (R03243, EC 2.6.1.9). Catalysed by histidinol-phosphate aminotransferase: YPN_2432.
Step 8: L-Histidinol phosphate <=> L-Histidinol. L-Histidinol phosphate + H2O <=> L-Histidinol + Orthophosphate (R03013, EC 3.1.3.15). Catalysed by imidazoleglycerol-phosphate dehydratase / histidinol-phosphatase: YPN_2433; histidinol-phosphatase: YPN_2664.
Step 9: L-Histidinol <=> L-Histidinal. L-Histidinol + NAD+ <=> L-Histidinal + NADH + H+ (R03012, EC 1.1.1.23). Catalysed by histidinol dehydrogenase: YPN_2431.
Step 10: L-Histidinal <=> L-Histidine. L-Histidinal + H2O + NAD+ <=> L-Histidine + NADH + H+ (R01163, EC 1.1.1.23). Catalysed by histidinol dehydrogenase: YPN_2431.

Glycolysis (Embden-Meyerhof pathway), glucose => pyruvate (module M00001, complete in this genome):
Step 1: alpha-D-Glucose <=> alpha-D-Glucose 6-phosphate. ATP + alpha-D-Glucose <=> ADP + alpha-D-Glucose 6-phosphate (R01786, EC 2.7.1.2). Catalysed by glucokinase: YPN_1405.
Step 2: alpha-D-Glucose 6-phosphate <=> D-Fructose 6-phosphate. Reaction R13199 (YPN_0023), as in step 9 of module M00004.
Step 3: D-Fructose 6-phosphate <=> D-Fructose 1,6-bisphosphate. ATP + D-Fructose 6-phosphate <=> ADP + D-Fructose 1,6-bisphosphate (R00756, EC 2.7.1.11). Catalysed by 6-phosphofructokinase 1: YPN_3770.
Step 4: D-Fructose 1,6-bisphosphate <=> Glycerone phosphate + D-Glyceraldehyde 3-phosphate (R01068, EC 4.1.2.13). Catalysed by fructose-bisphosphate aldolase, class II: YPN_3119, YPN_3609.
Step 5: Glycerone phosphate <=> D-Glyceraldehyde 3-phosphate. D-Glyceraldehyde 3-phosphate <=> Glycerone phosphate (R01015, EC 5.3.1.1). Catalysed by triosephosphate isomerase (TIM): YPN_3763.
Step 6: D-Glyceraldehyde 3-phosphate <=> 3-Phospho-D-glyceroyl phosphate. D-Glyceraldehyde 3-phosphate + Orthophosphate + NAD+ <=> 3-Phospho-D-glyceroyl phosphate + NADH + H+ (R01061, EC 1.2.1.12). Catalysed by glyceraldehyde 3-phosphate dehydrogenase (phosphorylating): YPN_1623.
Step 7: 3-Phospho-D-glyceroyl phosphate <=> 3-Phospho-D-glycerate. ATP + 3-Phospho-D-glycerate <=> ADP + 3-Phospho-D-glyceroyl phosphate (R01512, EC 2.7.2.3). Catalysed by phosphoglycerate kinase: YPN_3120.
Step 8: 3-Phospho-D-glycerate <=> 2-Phospho-D-glycerate. 2-Phospho-D-glycerate <=> 3-Phospho-D-glycerate (R01518, EC 5.4.2.11, 5.4.2.12). Catalysed by 2,3-bisphosphoglycerate-dependent phosphoglycerate mutase: YPN_2867; 2,3-bisphosphoglycerate-independent phosphoglycerate mutase: YPN_3786; 2,3-bisphosphoglycerate-dependent phosphoglycerate mutase: YPN_0326.
Step 9: 2-Phospho-D-glycerate <=> Phosphoenolpyruvate. 2-Phospho-D-glycerate <=> Phosphoenolpyruvate + H2O (R00658, EC 4.2.1.11). Catalysed by enolase 1/2/3: YPN_0716.
Step 10: Phosphoenolpyruvate <=> Pyruvate. ATP + Pyruvate <=> ADP + Phosphoenolpyruvate (R00200, EC 2.7.1.40). Catalysed by pyruvate kinase: YPN_1541, YPN_1847.

Lysine biosynthesis, succinyl-DAP pathway, aspartate => lysine (module M00016, complete in this genome):
Step 1: L-Aspartate <=> 4-Phospho-L-aspartate. ATP + L-Aspartate <=> ADP + 4-Phospho-L-aspartate (R00480, EC 2.7.2.4). Catalysed by aspartate kinase: YPN_0022; bifunctional aspartokinase / homoserine dehydrogenase 1: YPN_0331; bifunctional aspartokinase / homoserine dehydrogenase 2: YPN_3738.
Step 2: 4-Phospho-L-aspartate <=> L-Aspartate 4-semialdehyde. L-Aspartate 4-semialdehyde + Orthophosphate + NADP+ <=> 4-Phospho-L-aspartate + NADPH + H+ (R02291, EC 1.2.1.11). Catalysed by aspartate-semialdehyde dehydrogenase: YPN_3597.
Step 3: L-Aspartate 4-semialdehyde <=> (2S,4S)-4-Hydroxy-2,3,4,5-tetrahydrodipicolinate. L-Aspartate 4-semialdehyde + Pyruvate <=> (2S,4S)-4-Hydroxy-2,3,4,5-tetrahydrodipicolinate + H2O (R10147, EC 4.3.3.7). Catalysed by 4-hydroxy-tetrahydrodipicolinate synthase: YPN_1323.
Step 4: (2S,4S)-4-Hydroxy-2,3,4,5-tetrahydrodipicolinate <=> 2,3,4,5-Tetrahydrodipicolinate. 2,3,4,5-Tetrahydrodipicolinate + NAD+ + H2O <=> (2S,4S)-4-Hydroxy-2,3,4,5-tetrahydrodipicolinate + NADH + H+ (R04198, EC 1.17.1.8). Catalysed by 4-hydroxy-tetrahydrodipicolinate reductase: YPN_0353. Alternatively: 2,3,4,5-Tetrahydrodipicolinate + NADP+ + H2O <=> (2S,4S)-4-Hydroxy-2,3,4,5-tetrahydrodipicolinate + NADPH + H+ (R04199, EC 1.17.1.8). Catalysed by 4-hydroxy-tetrahydrodipicolinate reductase: YPN_0353.
Step 5: 2,3,4,5-Tetrahydrodipicolinate <=> N-Succinyl-2-L-amino-6-oxoheptanedioate. Succinyl-CoA + 2,3,4,5-Tetrahydrodipicolinate + H2O <=> CoA + N-Succinyl-2-L-amino-6-oxoheptanedioate (R04365, EC 2.3.1.117). Catalysed by 2,3,4,5-tetrahydropyridine-2,6-dicarboxylate N-succinyltransferase: YPN_2960.
Step 6: N-Succinyl-2-L-amino-6-oxoheptanedioate <=> N-Succinyl-LL-2,6-diaminoheptanedioate. N-Succinyl-LL-2,6-diaminoheptanedioate + 2-Oxoglutarate <=> N-Succinyl-2-L-amino-6-oxoheptanedioate + L-Glutamate (R04475, EC 2.6.1.17). Catalysed by acetylornithine/N-succinyldiaminopimelate aminotransferase: YPN_3894.
Step 7: N-Succinyl-LL-2,6-diaminoheptanedioate <=> LL-2,6-Diaminoheptanedioate. N-Succinyl-LL-2,6-diaminoheptanedioate + H2O <=> Succinate + LL-2,6-Diaminoheptanedioate (R02734, EC 3.5.1.18). Catalysed by succinyl-diaminopimelate desuccinylase: YPN_1332.
Step 8: LL-2,6-Diaminoheptanedioate <=> meso-2,6-Diaminoheptanedioate (R02735, EC 5.1.1.7). Catalysed by diaminopimelate epimerase: YPN_0119.
Step 9: meso-2,6-Diaminoheptanedioate <=> L-Lysine. meso-2,6-Diaminoheptanedioate <=> L-Lysine + CO2 (R00451, EC 4.1.1.20). Catalysed by diaminopimelate decarboxylase: YPN_3000.

Methionine biosynthesis, aspartate => homoserine => methionine (module M00017, complete in this genome):
Step 1: L-Aspartate <=> 4-Phospho-L-aspartate. Reaction R00480 (YPN_0022, YPN_0331, YPN_3738), as in step 1 of module M00016.
Step 2: 4-Phospho-L-aspartate <=> L-Aspartate 4-semialdehyde. Reaction R02291 (YPN_3597), as in step 2 of module M00016.
Step 3: L-Aspartate 4-semialdehyde <=> L-Homoserine. L-Homoserine + NAD+ <=> L-Aspartate 4-semialdehyde + NADH + H+ (R01773, EC 1.1.1.3). Catalysed by bifunctional aspartokinase / homoserine dehydrogenase 1: YPN_0331; bifunctional aspartokinase / homoserine dehydrogenase 2: YPN_3738. Alternatively: L-Homoserine + NADP+ <=> L-Aspartate 4-semialdehyde + NADPH + H+ (R01775, EC 1.1.1.3). Catalysed by bifunctional aspartokinase / homoserine dehydrogenase 1: YPN_0331; bifunctional aspartokinase / homoserine dehydrogenase 2: YPN_3738.
Step 4: L-Homoserine <=> O-Succinyl-L-homoserine. Succinyl-CoA + L-Homoserine <=> CoA + O-Succinyl-L-homoserine (R01777, EC 2.3.1.46). Catalysed by homoserine O-succinyltransferase/O-acetyltransferase: YPN_0012.
Step 5: O-Succinyl-L-homoserine <=> L-Cystathionine. O-Succinyl-L-homoserine + L-Cysteine <=> L-Cystathionine + Succinate (R03260, EC 2.5.1.48). Catalysed by cystathionine gamma-synthase: YPN_3740.
Step 6: From the product of step 3: L-Homoserine <=> O-Phospho-L-homoserine. ATP + L-Homoserine <=> ADP + O-Phospho-L-homoserine (R01771, EC 2.7.1.39). Catalysed by homoserine kinase: YPN_0332.
Step 7: O-Phospho-L-homoserine <=> L-Cystathionine. Reaction R13363. No gene is listed for this step.
Step 8: L-Cystathionine <=> L-Homocysteine. L-Cystathionine + H2O <=> L-Homocysteine + Ammonia + Pyruvate (R01286, EC 4.4.1.13). Catalysed by cysteine-S-conjugate beta-lyase: YPN_0538, YPN_3389; cysteine-S-conjugate beta-lyase: YPN_1377.
Step 9: L-Homocysteine <=> L-Methionine. 5-Methyltetrahydrofolate + L-Homocysteine <=> Tetrahydrofolate + L-Methionine (R00946, EC 2.1.1.13). Catalysed by 5-methyltetrahydrofolate--homocysteine methyltransferase: YPN_0018. Alternatively: 5-Methyltetrahydropteroyltri-L-glutamate + L-Homocysteine <=> Tetrahydropteroyltri-L-glutamate + L-Methionine (R04405, EC 2.1.1.14). Catalysed by 5-methyltetrahydropteroyltriglutamate--homocysteine methyltransferase: YPN_0176.

Riboflavin biosynthesis, plants and bacteria, GTP => riboflavin/FMN/FAD (module M00125, complete in this genome):
Step 1: GTP <=> 2,5-Diamino-6-(5-phospho-D-ribosylamino)pyrimidin-4(3H)-one. GTP + 4 H2O <=> Formate + 2,5-Diamino-6-(5-phospho-D-ribosylamino)pyrimidin-4(3H)-one + 2 Orthophosphate (R00425, EC 3.5.4.25). Catalysed by GTP cyclohydrolase II: YPN_1690.
Step 2: 2,5-Diamino-6-(5-phospho-D-ribosylamino)pyrimidin-4(3H)-one <=> 5-Amino-6-(5'-phosphoribosylamino)uracil. 2,5-Diamino-6-(5-phospho-D-ribosylamino)pyrimidin-4(3H)-one + H2O <=> 5-Amino-6-(5'-phosphoribosylamino)uracil + Ammonia (R03459, EC 3.5.4.26). Catalysed by diaminohydroxyphosphoribosylaminopyrimidine deaminase / 5-amino-6-(5-phosphoribosylamino)uracil reductase: YPN_0905.
Step 3: 5-Amino-6-(5'-phosphoribosylamino)uracil <=> 5-Amino-6-(5'-phospho-D-ribitylamino)uracil. 5-Amino-6-(5'-phospho-D-ribitylamino)uracil + NADP+ <=> 5-Amino-6-(5'-phosphoribosylamino)uracil + NADPH + H+ (R03458, EC 1.1.1.193). Catalysed by diaminohydroxyphosphoribosylaminopyrimidine deaminase / 5-amino-6-(5-phosphoribosylamino)uracil reductase: YPN_0905.
Step 4: 5-Amino-6-(5'-phospho-D-ribitylamino)uracil <=> 5-Amino-6-(1-D-ribitylamino)uracil. 5-Amino-6-(5'-phospho-D-ribitylamino)uracil + H2O <=> 5-Amino-6-(1-D-ribitylamino)uracil + Orthophosphate (R07280, EC 3.1.3.104). Catalysed by FMN hydrolase / 5-amino-6-(5-phospho-D-ribitylamino)uracil phosphatase: YPN_0122.
Step 5: New starting compound: D-Ribulose 5-phosphate <=> L-3,4-Dihydroxybutan-2-one 4-phosphate. D-Ribulose 5-phosphate <=> L-3,4-Dihydroxybutan-2-one 4-phosphate + Formate (R07281, EC 4.1.99.12). Catalysed by 3,4-dihydroxy 2-butanone 4-phosphate synthase: YPN_0517.
Step 6: 5-Amino-6-(1-D-ribitylamino)uracil + L-3,4-Dihydroxybutan-2-one 4-phosphate <=> 6,7-Dimethyl-8-(D-ribityl)lumazine. 5-Amino-6-(1-D-ribitylamino)uracil + L-3,4-Dihydroxybutan-2-one 4-phosphate <=> 6,7-Dimethyl-8-(D-ribityl)lumazine + 2 H2O + Orthophosphate (R04457, EC 2.5.1.78). Catalysed by 6,7-dimethyl-8-ribityllumazine synthase: YPN_0906.
Step 7: 6,7-Dimethyl-8-(D-ribityl)lumazine <=> Riboflavin. 2 6,7-Dimethyl-8-(D-ribityl)lumazine <=> Riboflavin + 5-Amino-6-(1-D-ribitylamino)uracil (R00066, EC 2.5.1.9). Catalysed by riboflavin synthase: YPN_1845.
Step 8: Riboflavin <=> FMN. ATP + Riboflavin <=> ADP + FMN (R00549, EC 2.7.1.26). Catalysed by riboflavin kinase / FMN adenylyltransferase: YPN_0346.
Step 9: FMN <=> FAD. ATP + FMN <=> Diphosphate + FAD (R00161, EC 2.7.7.2). Catalysed by riboflavin kinase / FMN adenylyltransferase: YPN_0346.

Menaquinone biosynthesis, chorismate (+ polyprenyl-PP) => menaquinol (module M00116, complete in this genome):
Step 1: Chorismate <=> Isochorismate (R01717, EC 5.4.4.2). Catalysed by menaquinone-specific isochorismate synthase: YPN_2123.
Step 2: Isochorismate <=> 2-Succinyl-5-enolpyruvyl-6-hydroxy-3-cyclohexene-1-carboxylate. Isochorismate + 2-Oxoglutarate <=> 2-Succinyl-5-enolpyruvyl-6-hydroxy-3-cyclohexene-1-carboxylate + CO2 (R08165, EC 2.2.1.9). Catalysed by 2-succinyl-5-enolpyruvyl-6-hydroxy-3-cyclohexene-1-carboxylate synthase: YPN_2122.
Step 3: 2-Succinyl-5-enolpyruvyl-6-hydroxy-3-cyclohexene-1-carboxylate <=> (1R,6R)-6-Hydroxy-2-succinylcyclohexa-2,4-diene-1-carboxylate. 2-Succinyl-5-enolpyruvyl-6-hydroxy-3-cyclohexene-1-carboxylate <=> (1R,6R)-6-Hydroxy-2-succinylcyclohexa-2,4-diene-1-carboxylate + Pyruvate (R08166, EC 4.2.99.20). Catalysed by 2-succinyl-6-hydroxy-2,4-cyclohexadiene-1-carboxylate synthase: YPN_2121.
Step 4: (1R,6R)-6-Hydroxy-2-succinylcyclohexa-2,4-diene-1-carboxylate <=> 2-Succinylbenzoate. 2-Succinylbenzoate + H2O <=> (1R,6R)-6-Hydroxy-2-succinylcyclohexa-2,4-diene-1-carboxylate (R04031, EC 4.2.1.113). Catalysed by o-succinylbenzoate synthase: YPN_2119.
Step 5: 2-Succinylbenzoate <=> 2-Succinylbenzoyl-CoA. ATP + 2-Succinylbenzoate + CoA <=> AMP + Diphosphate + 2-Succinylbenzoyl-CoA (R04030, EC 6.2.1.26). Catalysed by o-succinylbenzoate---CoA ligase: YPN_2118.
Step 6: 2-Succinylbenzoyl-CoA <=> 1,4-Dihydroxy-2-naphthoyl-CoA. 2-Succinylbenzoyl-CoA <=> 1,4-Dihydroxy-2-naphthoyl-CoA + H2O (R07263, EC 4.1.3.36). Catalysed by naphthoate synthase: YPN_2120.
Step 7: 1,4-Dihydroxy-2-naphthoyl-CoA <=> 1,4-Dihydroxy-2-naphthoate. 1,4-Dihydroxy-2-naphthoyl-CoA + H2O <=> 1,4-Dihydroxy-2-naphthoate + CoA (R07262, EC 3.1.2.28). Catalysed by 1,4-dihydroxy-2-naphthoyl-CoA hydrolase: YPN_1860.
Step 8: 1,4-Dihydroxy-2-naphthoate + all-trans-Polyprenyl diphosphate <=> Demethylmenaquinol. all-trans-Polyprenyl diphosphate + 1,4-Dihydroxy-2-naphthoate <=> Demethylmenaquinol + Diphosphate + CO2 (R10757, EC 2.5.1.74). Catalysed by 1,4-dihydroxy-2-naphthoate polyprenyltransferase: YPN_3749.
Step 9: Demethylmenaquinol <=> Menaquinol. Demethylmenaquinol + S-Adenosyl-L-methionine <=> Menaquinol + S-Adenosyl-L-homocysteine (R09736, EC 2.1.1.163). Catalysed by demethylmenaquinone methyltransferase / 2-methoxy-6-polyprenyl-1,4-benzoquinol methylase: YPN_0183.

Ubiquinone biosynthesis, prokaryotes, chorismate (+ polyprenyl-PP) => ubiquinol (module M00117, complete in this genome):
Step 1: Chorismate <=> 4-Hydroxybenzoate. 4-Hydroxybenzoate + Pyruvate <=> Chorismate (R01302, EC 4.1.3.40). Catalysed by chorismate lyase: YPN_3359.
Step 2: 4-Hydroxybenzoate + all-trans-Polyprenyl diphosphate <=> 4-Hydroxy-3-polyprenylbenzoate. all-trans-Polyprenyl diphosphate + 4-Hydroxybenzoate <=> 4-Hydroxy-3-polyprenylbenzoate + Diphosphate (R05000, EC 2.5.1.39). Catalysed by 4-hydroxybenzoate polyprenyltransferase: YPN_3358.
Step 3: 4-Hydroxy-3-polyprenylbenzoate <=> 2-Polyprenylphenol. 2-Polyprenylphenol + CO2 <=> 4-Hydroxy-3-polyprenylbenzoate (R04985, EC 4.1.1.98). Catalysed by 4-hydroxy-3-polyprenylbenzoate decarboxylase: YPN_0195; flavin prenyltransferase: YPN_2174.
Step 4: 2-Polyprenylphenol <=> 2-Polyprenyl-6-hydroxyphenol. 2-Polyprenylphenol + NADPH + H+ + Oxygen <=> 2-Polyprenyl-6-hydroxyphenol + NADP+ + H2O (R08768, EC 1.14.13.240). Catalysed by 2-polyprenylphenol 6-hydroxylase: YPN_3107.
Step 5: 2-Polyprenyl-6-hydroxyphenol <=> 2-Polyprenyl-6-methoxyphenol. 2-Polyprenyl-6-hydroxyphenol + S-Adenosyl-L-methionine <=> 2-Polyprenyl-6-methoxyphenol + S-Adenosyl-L-homocysteine (R08769, EC 2.1.1.222). Catalysed by 2-polyprenyl-6-hydroxyphenyl methylase / 3-demethylubiquinone-9 3-methyltransferase: YPN_2762.
Step 6: 2-Polyprenyl-6-methoxyphenol <=> 2-Methoxy-6-all-trans-polyprenyl-1,4-benzoquinol. 2-Polyprenyl-6-methoxyphenol + Oxygen <=> 2-Methoxy-6-all-trans-polyprenyl-1,4-benzoquinol + H2O (R12658, EC 1.14.13.-). Catalysed by 2-octaprenyl-6-methoxyphenol hydroxylase: YPN_3108.
Step 7: 2-Methoxy-6-all-trans-polyprenyl-1,4-benzoquinol <=> 5-Methoxy-2-methyl-3-(all-trans-polyprenyl)benzene-1,4-diol. S-Adenosyl-L-methionine + 2-Methoxy-6-all-trans-polyprenyl-1,4-benzoquinol <=> S-Adenosyl-L-homocysteine + 5-Methoxy-2-methyl-3-(all-trans-polyprenyl)benzene-1,4-diol (R09737, EC 2.1.1.201). Catalysed by demethylmenaquinone methyltransferase / 2-methoxy-6-polyprenyl-1,4-benzoquinol methylase: YPN_0183.
Step 8: 5-Methoxy-2-methyl-3-(all-trans-polyprenyl)benzene-1,4-diol <=> 3-Demethylubiquinol. 5-Methoxy-2-methyl-3-(all-trans-polyprenyl)benzene-1,4-diol + Reduced acceptor + Oxygen <=> 3-Demethylubiquinol + Acceptor + H2O (R12067, EC 1.14.99.60). Catalysed by 3-demethoxyubiquinol 3-hydroxylase: YPN_1107.
Step 9: 3-Demethylubiquinol <=> Ubiquinol. S-Adenosyl-L-methionine + 3-Demethylubiquinol <=> S-Adenosyl-L-homocysteine + Ubiquinol (R12657, EC 2.1.1.64). Catalysed by 2-polyprenyl-6-hydroxyphenyl methylase / 3-demethylubiquinone-9 3-methyltransferase: YPN_2762.

Thiamine biosynthesis, prokaryotes, AIR (+ DXP/tyrosine) => TMP/TPP (module M00127, complete in this genome):
Step 1: Sulfur-carrier protein <=> Adenylyl-[sulfur-carrier protein]. Sulfur-carrier protein + ATP <=> Adenylyl-[sulfur-carrier protein] + Diphosphate (R07459, EC 2.7.7.73). Catalysed by sulfur carrier protein ThiS adenylyltransferase: YPN_0225.
Step 2: Adenylyl-[sulfur-carrier protein] <=> Thiocarboxy-[sulfur-carrier protein]. [Enzyme]-S-sulfanylcysteine + Adenylyl-[sulfur-carrier protein] + Reduced acceptor <=> AMP + Thiocarboxy-[sulfur-carrier protein] + [Enzyme]-cysteine + Acceptor (R07461, EC 2.8.1.4). Catalysed by tRNA uracil 4-sulfurtransferase: YPN_0915.
Step 3: New starting compound: L-Tyrosine <=> Iminoglycine. L-Tyrosine + S-Adenosyl-L-methionine + Reduced acceptor <=> Iminoglycine + 4-Cresol + 5'-Deoxyadenosine + L-Methionine + Acceptor (R10246, EC 4.1.99.19). Catalysed by 2-iminoacetate synthase: YPN_0222.
Step 4: 1-Deoxy-D-xylulose 5-phosphate + Iminoglycine + Thiocarboxy-[sulfur-carrier protein] <=> 2-[(2R,5Z)-2-Carboxy-4-methylthiazol-5(2H)-ylidene]ethyl phosphate. 1-Deoxy-D-xylulose 5-phosphate + Iminoglycine + Thiocarboxy-[sulfur-carrier protein] <=> 2-[(2R,5Z)-2-Carboxy-4-methylthiazol-5(2H)-ylidene]ethyl phosphate + Sulfur-carrier protein + 2 H2O (R10247, EC 2.8.1.10). Catalysed by thiazole synthase: YPN_0223.
Step 5: 2-[(2R,5Z)-2-Carboxy-4-methylthiazol-5(2H)-ylidene]ethyl phosphate <=> 2-(2-Carboxy-4-methylthiazol-5-yl)ethyl phosphate. Reaction R09977. No gene is listed for this step.
Step 6: New starting compound: Aminoimidazole ribotide <=> 4-Amino-2-methyl-5-(phosphooxymethyl)pyrimidine. Aminoimidazole ribotide + S-Adenosyl-L-methionine <=> 4-Amino-2-methyl-5-(phosphooxymethyl)pyrimidine + 5'-Deoxyadenosine + L-Methionine + Formate + CO (R03472, EC 4.1.99.17). Catalysed by phosphomethylpyrimidine synthase: YPN_0227.
Step 7: 4-Amino-2-methyl-5-(phosphooxymethyl)pyrimidine <=> 4-Amino-5-hydroxymethyl-2-methylpyrimidine diphosphate. ATP + 4-Amino-2-methyl-5-(phosphooxymethyl)pyrimidine <=> ADP + 4-Amino-5-hydroxymethyl-2-methylpyrimidine diphosphate (R04509, EC 2.7.4.7). Catalysed by hydroxymethylpyrimidine/phosphomethylpyrimidine kinase: YPN_1278.
Step 8: 4-Amino-5-hydroxymethyl-2-methylpyrimidine diphosphate + 2-(2-Carboxy-4-methylthiazol-5-yl)ethyl phosphate <=> Thiamin monophosphate. 4-Amino-5-hydroxymethyl-2-methylpyrimidine diphosphate + 2-(2-Carboxy-4-methylthiazol-5-yl)ethyl phosphate <=> Thiamin monophosphate + Diphosphate + CO2 (R10712, EC 2.5.1.3). Catalysed by thiamine-phosphate pyrophosphorylase: YPN_0226.
Step 9: Thiamin monophosphate <=> Thiamin diphosphate. ATP + Thiamin monophosphate <=> ADP + Thiamin diphosphate (R00617, EC 2.7.4.16). Catalysed by thiamine-monophosphate kinase: YPN_0908.

Deoxyribonucleotide biosynthesis, ADP/GDP/CDP/UDP => dATP/dGTP/dCTP/dUTP (module M00053, complete in this genome):
Step 1: ADP <=> dADP. dADP + Thioredoxin disulfide + H2O <=> Thioredoxin + ADP (R02017, EC 1.17.4.1). Catalysed by ribonucleoside-diphosphate reductase alpha chain: YPN_1135, YPN_2763; ribonucleoside-diphosphate reductase beta chain: YPN_1134, YPN_2764.
Step 2: dADP <=> dATP. ATP + dADP <=> ADP + dATP (R01137, EC 2.7.4.6). Catalysed by nucleoside-diphosphate kinase: YPN_1255.
Step 3: New starting compound: GDP <=> dGDP. dGDP + Thioredoxin disulfide + H2O <=> GDP + Thioredoxin (R02019, EC 1.17.4.1). Catalysed by ribonucleoside-diphosphate reductase alpha chain: YPN_1135, YPN_2763; ribonucleoside-diphosphate reductase beta chain: YPN_1134, YPN_2764.
Step 4: dGDP <=> dGTP. ATP + dGDP <=> ADP + dGTP (R01857, EC 2.7.4.6). Catalysed by nucleoside-diphosphate kinase: YPN_1255.
